bin.7.orig (franciscozorrilla/metaGEM): Pyruvate metabolism
Organism: an organism or community that the file does not name
10 reactions and 9 genes.
The model file names no subsystems; reactions are grouped by the subsystem or pathway that their identifiers have in BiGG, VMH, KEGG or MetaCyc, so a group may be only a fragment of its pathway.

1. Acetate kinase, EC 2.7.2.15
   Acetate + ATP <-> Acetyl phosphate + ADP  (cytosol)
   Genes: NODE_5038_length_1387_cov_2_203453

2. Phosphotransacetylase, EC 2.3.1.8
   Acetyl-CoA + Phosphate <-> Acetyl phosphate + Coenzyme A  (cytosol)

3. Lactate racemase, EC 5.1.2.1
   L-Lactate <-> D-Lactate  (cytosol)
   Genes: NODE_1516_length_2792_cov_3_049324

4. D-Lactaldehyde NAD+ oxidoreductase (glutathione-formylating)
   Reduced glutathione + D-Lactaldehyde + Nicotinamide adenine dinucleotide <-> H+ + (R)-S-Lactoylglutathione + Nicotinamide adenine dinucleotide - reduced  (cytosol)

5. Sodium transport out via ABC system, EC 3.6.3.15, 3.6.3.7
   ATP [cytosol] + H2O [cytosol] + Sodium [cytosol] -> ADP [cytosol] + H+ [cytosol] + Phosphate [cytosol] + Sodium [extracellular space]
   Genes: NODE_7192_length_1146_cov_2_175985

6. Pyruvate formate lyase, EC 2.3.1.54
   Coenzyme A + Pyruvate -> Acetyl-CoA + Formate  (cytosol)
   Genes: NODE_2348_length_2121_cov_2_881413 or NODE_2953_length_1848_cov_3_133854 or NODE_6257_length_1233_cov_3_588285 or (NODE_2348_length_2121_cov_2_881413 and NODE_2953_length_1848_cov_3_133854) or (NODE_2953_length_1848_cov_3_133854 and NODE_6257_length_1233_cov_3_588285)

7. Acetaldehyde dehydrogenase (acetylating), EC 1.2.1.10
   Acetaldehyde + Coenzyme A + Nicotinamide adenine dinucleotide <-> Acetyl-CoA + H+ + Nicotinamide adenine dinucleotide - reduced  (cytosol)
   Genes: NODE_1666_length_2618_cov_2_841592

8. Acetaldehyde dehydrogenase
   Acetyl-CoA + 2 H+ + 2 Nicotinamide adenine dinucleotide - reduced -> Coenzyme A + Ethanol + 2 Nicotinamide adenine dinucleotide  (cytosol)
   Genes: NODE_1666_length_2618_cov_2_841592

9. Alcohol dehydrogenase (ethanol), EC 1.1.1.71
   Ethanol + Nicotinamide adenine dinucleotide <-> Acetaldehyde + H+ + Nicotinamide adenine dinucleotide - reduced  (cytosol)
   Genes: NODE_1666_length_2618_cov_2_841592 or NODE_3977_length_1576_cov_2_361604

10. Pyruvate flavodoxin oxidoreductase, EC 1.2.7.-, 1.2.7.1
   Coenzyme A + H+ + Pyruvate + Flavodoxin (oxidized) - obsolete -> Acetyl-CoA + CO2 + Flavodoxin (reduced) - obsolete  (cytosol)
   Genes: NODE_2913_length_1864_cov_2_533997

Genes: NODE_1666_length_2618_cov_2_841592, NODE_5038_length_1387_cov_2_203453, NODE_3977_length_1576_cov_2_361604, NODE_1516_length_2792_cov_3_049324, NODE_7192_length_1146_cov_2_175985, NODE_2348_length_2121_cov_2_881413, NODE_2953_length_1848_cov_3_133854, NODE_6257_length_1233_cov_3_588285, NODE_2913_length_1864_cov_2_533997